Pantothenate and CoA biosynthesis in Streptococcus thermophilus
Subsystem of 1308.0 (lanl/friendlyNets), a genome-scale metabolic model of Streptococcus thermophilus. It holds 11 reactions and 9 genes.
The model file names no subsystems; reactions are grouped by the subsystem or pathway that their identifiers have in BiGG, VMH, KEGG or MetaCyc, so a group may be only a fragment of its pathway.

- apo-ACP + CoA <-> Adenosine 3-5-bisphosphate + ACP in the cytosol. CoA:apo-[acyl-carrier-protein] pantetheinephosphotransferase (EC 2.7.8.-, 2.7.8.7), encoded by QYK21175.1.
- PAN + ATP -> ADP + H+ + 4-phosphopantothenate in the cytosol. ATP:pantothenate 4'-phosphotransferase (EC 2.7.1.33), encoded by QYK22039.1.
- CTP + 4-phosphopantothenate + L-Cysteine -> (R)-4'-Phosphopantothenoyl-L-cysteine + PPi + CMP + 2 H+ in the cytosol. (R)-4'-Phosphopantothenate:L-cysteine ligase (EC 6.3.2.5), encoded by QYK22031.1.
- H+ + (R)-4'-Phosphopantothenoyl-L-cysteine -> CO2 + Phosphopantetheine in the cytosol. N-[(R)-4'-Phosphopantothenoyl]-L-cysteine carboxy-lyase (EC 4.1.1.36), encoded by QYK22030.1.
- Phosphopantetheine + ATP -> PPi + Dephospho-CoA in the cytosol. ATP:pantetheine-4'-phosphate adenylyltransferase (EC 2.7.7.3), encoded by QYK21130.1.
- Dephospho-CoA + ATP -> ADP + CoA + H+ in the cytosol. ATP:dephospho-CoA 3'-phosphotransferase (EC 2.7.1.24), encoded by QYK21895.1.
- ATP + L-Cysteine + 4-phosphopantothenate -> PPi + AMP + 2 H+ + (R)-4'-Phosphopantothenoyl-L-cysteine in the cytosol. (R)-4'-Phosphopantothenate:L-cysteine ligase (EC 6.3.2.5, 6.3.2.51), encoded by QYK22031.1.
- Pantoate + NADP <-> 2-Dehydropantoate + NADPH + H+ in the cytosol. (R)-Pantoate:NADP+ 2-oxidoreductase (EC 1.1.1.169), encoded by QYK21494.1.
- Pantetheine + ATP -> ADP + H+ + Phosphopantetheine in the cytosol. ATP:pantothenate 4'-phosphotransferase (EC 2.7.1.33, 2.7.1.34), encoded by QYK22039.1.
- ALCTT + NADPH + H+ <-> NADP + 2,3-Dihydroxy-isovalerate in the cytosol. 2,3-Dihydroxy-3-methylbutanoate:NADP+ oxidoreductase (isomerizing) (EC 1.1.1.86), encoded by QYK21288.1.
- 2,3-Dihydroxy-isovalerate -> 3-Methyl-2-oxobutanoate + H2O in the cytosol. 2,3-Dihydroxy-3-methylbutanoate hydro-lyase (EC 4.2.1.9), encoded by QYK21094.1.

Genes: QYK22031.1, QYK21094.1, QYK21895.1, QYK21130.1, QYK21175.1, QYK22039.1, QYK21494.1, QYK22030.1, QYK21288.1